One subsystem of AGORA2 Actinomyces sp ICM39, a genome-scale metabolic model of Actinomyces sp ICM39, version 2.01: 17 reactions and 12 genes.

reaction | equation | compartment | EC | gene rule | PMID
Methyltransferase | 5 Methyltetrahydropteroyltri L glutamate + S-Adenosyl-L-homocysteine + H+ <-> S-Adenosyl-L-methionine + Tetrahydropteroyltri L glutamate | cytosol | 2.1.1.- | HMPREF1137_RS02620 | -
Adenosylhomocysteinase | S-Adenosyl-L-homocysteine + H2O <-> Adenosine + L-homocysteine | cytosol | 3.3.1.1 | HMPREF1137_RS00375 | -
O-Acetyl-L-homoserine acetate-lyase | O-Acetyl-L-homoserine + Reduced thioredoxin + thiosulfate(2-) <-> Acetate + H+ + L-homocysteine + Sulfite + Oxidized thioredoxin | cytosol | 2.5.1.49 | HMPREF1137_RS05260 | -
cysteine synthase (Thiosulfate) | O-Acetyl-L-serine + Reduced thioredoxin + thiosulfate(2-) <-> Acetate + L-cysteine + H+ + Sulfite + Oxidized thioredoxin | cytosol | 2.5.1.47 | HMPREF1137_RS02650 | -
Cysteine Desulfhydrase | L-cysteine + H2O -> Hydrogen sulfide + Ammonium + Pyruvate | cytosol | 4.4.1.1 | HMPREF1137_RS06440 | -
O-acetylhomoserine (thiol)-lyase | O-Acetyl-L-homoserine + Hydrogen sulfide -> Acetate + H+ + L-homocysteine | cytosol | 2.5.1.49 | HMPREF1137_RS05260 | -
5 methyltetrahydropteroyltriglutamate homocysteine S methyltransferase | 5 Methyltetrahydropteroyltri L glutamate + L-homocysteine -> L-methionine + Tetrahydropteroyltri L glutamate | cytosol | 2.1.1.14 | HMPREF1137_RS02620 | -
Methionine Adenosyltransferase | ATP + H2O + L-methionine -> S-Adenosyl-L-methionine + phosphate + Diphosphate | cytosol | 2.5.1.6 | HMPREF1137_RS04175 | -
L-methionine-S-oxide reductase, reversible | L-Methionine Sulfoxide + Reduced thioredoxin <-> H2O + L-methionine + Oxidized thioredoxin | cytosol | 1.8.4.13, 1.8.4.14 | HMPREF1137_RS08875 | -
cysteine synthase | O-Acetyl-L-serine + Hydrogen sulfide -> Acetate + L-cysteine + H+ | cytosol | 2.5.1.47 | HMPREF1137_RS02650 | -
O-succinylhomoserine lyase (H2S), irreversible | Hydrogen sulfide + O-Succinyl-L-homoserine -> H+ + L-homocysteine + Succinate | cytosol | 4.2.99.9 | HMPREF1137_RS05260 | -
S-adenosylhomocysteine nucleosidase reversible | S-Adenosyl-L-homocysteine + H2O <-> Adenine + S-Ribosyl-L-homocysteine | cytosol | 3.2.2.9 | HMPREF1137_RS07500 and HMPREF1137_RS07500 | -
S-ribosylhomocysteine cleavage enzyme | S-Ribosyl-L-homocysteine -> 4,5-dihydroxy-2,3-pentanedione + L-homocysteine | cytosol | 4.4.1.21 | HMPREF1137_RS04875 | -
Cystathionine G-Lyase | L-cystathionine + H2O -> 2-Oxobutanoate + L-cysteine + Ammonium | cytosol | 4.4.1.1 | HMPREF1137_RS06440 | -
cystathionine b-lyase | L-cystathionine + H2O -> L-homocysteine + Ammonium + Pyruvate | cytosol | 4.4.1.8 | HMPREF1137_RS05000 | -
homoserine O-trans-acetylase | Acetyl-CoA + L-homoserine <-> O-Acetyl-L-homoserine + CoA | cytosol | 2.3.1.31 | HMPREF1137_RS05265 | -
Serine acetyltransferase (EC 2.3.1.30) | Acetyl-CoA + L-serine -> O-Acetyl-L-serine + CoA | cytosol | 2.3.1.30 | HMPREF1137_RS02655 | -

Subsystem: Methionine and cysteine metabolism